EXTRACELLULAR EXCHANGE in an organism or community that the file does not name
Subsystem of reduced_model_S30 (LewisLabUCSD/iCHO3K), a genome-scale metabolic model of an organism or community that the file does not name. It holds 249 reactions.

Boundary reactions, extracellular space, both ways: cholesteryl docosahexanoate, cholesterol-ester (22:6, delta 4,7,10,13,16,19); 11-deoxycortisol; 11-deoxycorticosterone; 17alpha-hydroxypregnenolone; 1-alpha,25-dihydroxyvitamin d3; 5,8,11,14,17-eicosapentenoic acid; 7-ketolithocholate; 5alpha-pregnane-3,20-dione; 2-methoxyestrone; 2-methoxyestradiol-17beta; chenodeoxycholic acid-3glucuronide, cdca-3g; 17alpha-hydroxypregnenolone sulfate; 11-Dehydro-thromboxane B2; 5alpha-androstane-3alpha,17beta-diol; allopregnanolone; 7,8-dihydrobiopterin; 5,15-dihete; deoxycholic acid-24glucuronide, cda-24g; 16alpha-hydroxydehydroepiandrosterone; 5-s-cysteinylglycine dopa; glutarate; ldl (low-density lipoprotein); ldl-remnant (low-density lipoprotein); homovanillate; lithocholic acid-24glucuronide, cdca-24g; lithocholic acid-3glucuronide, cdca-3g; n,n-diethylglycine; n-acetylneuraminate; n-acetylneuraminosyl-d-galactosyl-n-acetyl-d-galactosaminyl-(n-acetylneuraminosyl)-d-galactosyl-d-glucosylceramide dianion; gd2; gm1b; keto-phenylpyruvate; pregnenolone; 5beta-cholestane-3alpha,7alpha,26-triol; lidocaine; 2,6-dimethylaniline; 10-formyltetrahydrofolate; 10-formyltetrahydrofolate-[glu](7); 15-keto-prostaglandin f2a; 1-alpha,24r,25-trihydroxyvitamin d2; 1 methylnicotinamide c7h9n2o; 25-hydroxyvitamin d2; 2 hydroxybutyrate c4h7o3; 2-hydroxyphenylacetate; 3,4-dihydroxyphenylethyleneglycol; 3,4-dihydroxy-l-phenylalanine; L-Dopa; 3',5'-cyclic gmp; 3-methylimidazoleacetic acid; 4-aminobutanoate; 4-aminobutanal; trans 4 hydroxy l proline c5h9no3; 4-methylpentanal; 4mtolbutamide c; 5-formyltetrahydrofolate; 5-methyltetrahydrofolate; heptaglutamyl folate (dhf); heptaglutamyl folate (thf); Acetone; 3',8'-ld1; adp c10h12n5o10p2; 1-alkyl 2-lysoglycerol 3-phosphocholine; beta-alanine; d-alanyl-d-alanine; aldstrn c; androsterone glucuronide; aquacob(iii)alamin; l-arabinose; l-argininium(1+); d-aspartate(1-); (r)-3-hydroxybutanoate; bilirubin beta-diglucuronide; beta-tocopherol; chenodeoxycholate; (5z,9e,14z)-(8xi,11r,12s)-11,12-epoxy-8-hydroxyicosa-5,9,14-trienoate; camp c10h11n5o6p; alloxan; alpha-Cehc; gama-carboxyethyl-hydroxychroman; spermine dialdehyde; spermidine dialdehyde; hypochlorous acid; alpha-cehc-glucuronide; gama-cehc-glucuronide; chloride; clupanodonic acid; cmp c9h12n3o8p; carbon monoxide; coumarin; 2h-1-benzopyran-2-one; creatine cytosol; chondroitin sulfate e (galnac4,6dis-glca) proteoglycan; hydrogen cyanide; decanoate (n-c10:0); deoxycholate; docosa-4,7,10,13,16-pentaenoic acid (n-6); dodecanoate (n-c12:0); dgmp c10h12n5o7p; dgtp c10h12n5o13p3; 3alpha,7alpha-dihydroxy-5beta-cholestanate; 7,8-dihydrofolate; digalactosylceramidesulfate; dihomo-gamma-linolenic acid (n-6); 2,6 dimethylheptanoyl carnitine; ebastine c; hydroxylated ebastine; 17beta-estradiol 3-glucosiduronic acid; estrone 3-glucosiduronic acid; ethanol; fmn c17h19n4o9p; iv3-a-neu5ac,iii4-a-fuc-lc4cer; (gal)4 (glc)1 (glcnac)3 (lfuc)3 (cer)1 (13 - 14); gal-glcnac-gal globoside; (gal)4 (glc)1 (glcnac)2 (lfuc)1 (cer)1 (14); galactitol; d-glucosamine; gamma-glutamyl-beta-cyanoalanine; glycine betaine; (s)-glycerate; glycylglycine c4h8n2o3; glycylleucine; glycylproline; glycylsarcosine; oxidized glutathione; gtp c10h12n5o14p3; guanine; apoa1; chitobiose; 3-keto-beta-d-galactose; lactose-6p; galactosylglycerol; 3-ketolactose; gamma-glutamyl-3-aminopropiononitrile; gm4-pool; gm2-pool; gm1-pool; lithocholate; prostaglandin e3; umbelliferone; 7-hydroxy-2h-1-benzopyran-2-one; Hexacosanoic acid; l-histidine; heptadecanoate c170 c17h33o2; hypoxanthine; iodide; l-iduronate; idp c10h11n4o11p2; l-isoleucine; imp c10h11n4o8p; indole 3 acetate c10h8no2; keratan sulfate i; (r)-lactate; l-cystine.
Boundary reactions, extracellular space, both ways: leukotriene b4(1-); leukotriene c4 er; leucylleucine; limnen c; linoelaidic acid (all trans c18:2); Linoleic Acid; alpha-linolenic acid, c18:3, n-3; gamma-linolenic acid; l-lysinium(1+); maltopentaose; l-methionine; n-acetyl-beta-d-glucosaminyl-1,2-alpha-d-mannosyl-1,3-(n-acetyl-beta-d-glucosaminyl-1,2-alpha-d-mannosyl-1,6)-(n-acetyl-beta-d-glucosaminyl-1,4)-beta-d-mannosyl-1,4-n-acetyl-beta-d-glucosaminyl-r; nicotinamide; naphthalene; o2; 9-o-acetylated gd3; 9-o-acetylated gt3; hydroxide ion ho; naphthalene epoxide; oxalate; 1-alkyl 2-acteylglycerol 3-phosphocholine; peptidyl-l-lysine; perillyl alcohol; phenylacetylglycine; phytanic acid; l-prolinylglycine; 5-phospho-alpha-d-ribose 1-diphosphate; pentadecanoate c150 c15h29o2; ubiquinol-10; all-trans-retinol; retinoate; d-ribose; riboflavin c17h20n4o6; pa6; d-serine; (s)-3-sulfonatolactate(2-); spermidine; spermine c10h30n4; stearidonic acid c18:4, n-3; triglyceride; thiocyanate; taurochenodeoxycholate; taurodeoxycholate; tetracosahexaenoic acid, n-3; tetracosapentaenoic acid, n-3; tetracosapentaenoic acid, n-6; tetracosatetraenoic acid n-6; l-threonine; thymine c5h6n2o2; l-thyroxine; tolbutamide c; triiodothyronine; l-tryptophan; ump c9h11n2o9p; uracil; urate c5h4n4o3; urea ch4n2o; Uridine 5'-triphosphate; l-valine; calciol; (+)-vitamin d3; omega hydroxy dodecanoate (n-c12:0); omega hydroxy tetradecanoate (n-c14:0); cholesterol ester; choline c5h14no; cholate c; 1-timnodnoyl-cholesterol, cholesterol-ester (20:5, delta 5,8,11,14,17); 1-gamma-linolenoyl-cholesterol, cholesterol-ester (18:3, delta 6, 9, 12); 7alpha,12alpha-dihydroxycholest-4-en-3-one; 17alpha-hydroxyprogesterone; 5alpha-androstane-3,17-dione; androst-4-ene-3,17-dione; n(1)-acetylspermidine; 2-hydroxyestradiol-17beta; cholic acid-24glucuronide, ca-24g; chenodeoxycholic acid-24glucuronide, cdca-24g; 5-s-glutathionyl-dopamine; 21-hydroxyallopregnanolone; (+-)-5-hydroxy-6e,8z,11z,14z,17z-eicosapentaenoic acid; 18r-hydroxy-5z,8z,11z,14z,16e-eicosapentaenoic acid; deoxycholic acid-3glucuronide, cda-3g; hyocholic acid-24glucuronide, hca-24g; hyocholic acid-6glucuronide, hca-6g; hyodeoxycholic acid-24glucuronide, hdca-24g; hyodeoxycholic acid-6glucuronide, hdca-6g; n-acetyl-d-galactosamine; hdl (high-density lipoprotein); hdl-remnant (high-density lipoprotein); pregnenolone sulfate; 7z,10z-hexadecadienoic acid; 3-hydroxy butyryl carnitine; 3-hydroxydodecanoylcarnitine; 3-hydroxydecanoylcarnitine; 3-hydroxyhexadecanoylcarnitine; 3-hydroxy-tetradecanoyl carnitine; tiglyl carnitine; (e)-2-methylbut-2-enoyl carnitin; isovaleryl carnitine; (z,z,z)-7,10,13-hexadecatrienoic acid; trans-delta-2-heptadecanoic acid; trans,cis,cis-2,11,14-eicosatrienoic acid.